Glyoxylate and dicarboxylate metabolism in Acinetobacter baumannii strain 470.3349
Subsystem of iCN718 strain model 470.3349, a genome-scale metabolic model of Acinetobacter baumannii strain 470.3349. It holds 9 reactions and 10 genes.

1. Isocitrate lyase, EC 4.1.3.1
   Isocitrate <=> Glyoxylate + Succinate  (cytosol)
   Genes: ABAYE2783

2. Malate synthase, EC 2.3.3.9
   Acetyl-CoA + Glyoxylate + H2O => Coenzyme A + H+ + L-Malate  (cytosol)
   Genes: ABAYE2053

3. Formate dehydrogenase, EC 1.2.1.2
   Formate + Nicotinamide adenine dinucleotide => CO2 + Nicotinamide adenine dinucleotide - reduced  (cytosol)
   Genes: ABAYE0850

4. Glycolaldehyde dehydrogenase, EC 1.2.1.21
   Glycolaldehyde + H2O + Nicotinamide adenine dinucleotide => Glycolate C2H3O3 + 2 H+ + Nicotinamide adenine dinucleotide - reduced  (cytosol)

5. Phosphoglycolate phosphatase, EC 3.1.3.18
   2-Phosphoglycolate + H2O => Glycolate C2H3O3 + Phosphate  (cytosol)
   Genes: ABAYE0081 or ABAYE2988 or ABAYE3373 or ABAYE3498 or ABAYE3835

6. Tartronate semialdehyde reductase, EC 1.1.1, 1.1.1.60
   2-Hydroxy-3-oxopropanoate + H+ + Nicotinamide adenine dinucleotide - reduced <=> (R)-Glycerate + Nicotinamide adenine dinucleotide  (cytosol)
   Genes: ABAYE1786

7. Tartronate semialdehyde reductase (NADP)
   2-Hydroxy-3-oxopropanoate + H+ + Nicotinamide adenine dinucleotide phosphate - reduced <=> (R)-Glycerate + Nicotinamide adenine dinucleotide phosphate  (cytosol)
   Genes: ABAYE1786

8. Tartrate dehydrogenase, EC 1.1.1.93
   Nicotinamide adenine dinucleotide + L-tartrate <=> H+ + Nicotinamide adenine dinucleotide - reduced + Oxaloglycolate C4H2O6  (cytosol)
   Genes: ABAYE2964

9. Tartrate dehydrogenase, EC 1.1.1.93
   Nicotinamide adenine dinucleotide + Meso Tartaric acid C4H4O6 <=> H+ + Nicotinamide adenine dinucleotide - reduced + Oxaloglycolate C4H2O6  (cytosol)
   Genes: ABAYE2964

Genes: ABAYE2053, ABAYE2783, ABAYE0850, ABAYE0081, ABAYE2988, ABAYE3373, ABAYE3498, ABAYE3835, ABAYE1786, ABAYE2964